Cardiolipin Biosynthesis CL(12:0/22:0/22:0/i-22:0) (SMP0191603)

Organism: Homo sapiens
Category: Metabolite Pathway / Metabolic

Description:
Cardiolipin (CL) is an important component of the inner mitochondrial membrane where it constitutes about 20% of the total lipid composition. It is essential for the optimal function of numerous enzymes that are involved in mitochondrial energy metabolism (Wikipedia). Cardiolipin biosynthesis occurs mainly in the mitochondria, but there also exists an alternative synthesis route for CDP-diacylglycerol that takes place in the endoplasmic reticulum. This second route may supplement this pathway. All membrane-localized enzymes are coloured dark green in the image. First, dihydroxyacetone phosphate (or glycerone phosphate) from glycolysis is used by the cytosolic enzyme glycerol-3-phosphate dehydrogenase [NAD(+)] to synthesize sn-glycerol 3-phosphate. Second, the mitochondrial outer membrane enzyme glycerol-3-phosphate acyltransferase esterifies an acyl-group to the sn-1 position of sn-glycerol 3-phosphate to form 1-acyl-sn-glycerol 3-phosphate (lysophosphatidic acid or LPA). Third, the enzyme 1-acyl-sn-glycerol-3-phosphate acyltransferase converts LPA into phosphatidic acid (PA or 1,2-diacyl-sn-glycerol 3-phosphate) by esterifying an acyl-group to the sn-2 position of the glycerol backbone. PA is then transferred to the inner mitochondrial membrane to continue cardiolipin synthesis. Fourth, magnesium-dependent phosphatidate cytidylyltransferase catalyzes the conversion of PA into CDP-diacylglycerol. Fifth, CDP-diacylglycerol--glycerol-3-phosphate 3-phosphatidyltransferase synthesizes phosphatidylglycerophosphate (PGP). Sixth, phosphatidylglycerophosphatase and protein-tyrosine phosphatase dephosphorylates PGP to form phosphatidylglycerol (PG). Last, cardiolipin synthase catalyzes the synthesis of cardiolipin by transferring a phosphatidyl group from a second CDP-diacylglycerol to PG. It requires a divalent metal cation cofactor.

References:
PMID 16678169, PMID 21173190, PMID 22409430, PMID 16460752, PMID 24549054, PMID 7772607, PMID 14702039, PMID 17974005